125 (SBRG/bigg_models): Citric Acid Cycle
Organism: an organism or community that the file does not name
14 reactions and 21 genes.

1. Fumarate reductase, EC 1.3.99.1
   2-Demethylmenaquinol 8 + Fumarate → Succinate + 2-Demethylmenaquinone 8  (cytosol)
   Genes: ECB_04023 and ECB_04024 and ECB_04025 and ECB_04026

2. Succinyl-CoA synthetase (ADP-forming), EC 6.2.1.5
   Coenzyme A + ATP + Succinate ⇌ ADP + Succinyl-CoA + Phosphate  (cytosol)
   Genes: ECB_00687 and ECB_00688

3. Fumarase, EC 4.2.1.2
   H2O + Fumarate ⇌ L-Malate  (cytosol)
   Genes: ECB_01581 or ECB_01581 or ECB_01580

4. Malate dehydrogenase, EC 1.1.1.299, 1.1.1.37
   L-Malate + Nicotinamide adenine dinucleotide ⇌ Nicotinamide adenine dinucleotide - reduced + H+ + Oxaloacetate  (cytosol)
   Genes: ECB_03096

5. Citrate synthase, EC 2.3.3.1, 2.3.3.16, 2.3.3.3
   H2O + Oxaloacetate + Acetyl-CoA → Citrate + Coenzyme A + H+  (cytosol)
   Genes: ECB_00680

6. Aconitase (half-reaction A, Citrate hydro-lyase), EC 4.2.1.3
   Citrate ⇌ cis-Aconitate + H2O  (cytosol)
   Genes: ECB_00117 or ECB_01253

7. Aconitase (half-reaction B, Isocitrate hydro-lyase), EC 4.2.1.3
   H2O + cis-Aconitate ⇌ Isocitrate  (cytosol)
   Genes: ECB_00117 or ECB_01253

8. Isocitrate dehydrogenase (NADP), EC 1.1.1.42
   Nicotinamide adenine dinucleotide phosphate + Isocitrate ⇌ Nicotinamide adenine dinucleotide phosphate - reduced + CO2 + 2-Oxoglutarate  (cytosol)
   Genes: ECB_01134

9. 2-Oxogluterate dehydrogenase, EC 1.2.1.52, 1.2.4.2, 1.8.1.4
   Coenzyme A + 2-Oxoglutarate + Nicotinamide adenine dinucleotide → Nicotinamide adenine dinucleotide - reduced + CO2 + Succinyl-CoA  (cytosol)
   Genes: ECB_00115 and ECB_00685 and ECB_00686

10. Citrate lyase, EC 4.1.3.6
   Citrate → Oxaloacetate + Acetate  (cytosol)
   Genes: (ECB_00583 and ECB_00584 and ECB_00585) and ECB_00582

11. Malate oxidase, EC 1.1.5.4
   L-Malate + O2 ⇌ Hydrogen peroxide + Oxaloacetate  (cytosol)

12. Malate dehydrogenase (ubiquinone 8 as acceptor)
   L-Malate + Ubiquinone-8 → Oxaloacetate + Ubiquinol-8  (cytosol)
   Genes: ECB_02137

13. Malate dehydrogenase (menaquinone 8 as acceptor)
   L-Malate + Menaquinone 8 → Menaquinol 8 + Oxaloacetate  (cytosol)
   Genes: ECB_02137

14. Fumarate reductase
   Menaquinol 8 + Fumarate → Succinate + Menaquinone 8  (cytosol)
   Genes: ECB_04023 and ECB_04024 and ECB_04025 and ECB_04026

Genes: ECB_00117, ECB_01253, ECB_00115, ECB_00685, ECB_00686, ECB_00583, ECB_00584, ECB_00585, ECB_00582, ECB_00680, ECB_04023, ECB_04024, ECB_04025, ECB_04026, ECB_01581, ECB_01580, ECB_01134, ECB_03096, ECB_02137, ECB_00687, ECB_00688